One subsystem of universal_model_io (krotlkpt/D_glgC_FBA), a genome-scale metabolic model of an organism or community that the file does not name: 31 reactions.
The model file names no subsystems; reactions are grouped by the subsystem or pathway that their identifiers have in BiGG, VMH, KEGG or MetaCyc, so a group may be only a fragment of its pathway.

reaction | equation | compartment | EC | gene rule | PMID
Succinate dehydrogenase (periplasm) | Plastoquinone [compartment p] + Succinate [cytosol] → Fumarate [cytosol] + Plastoquinol [compartment p] | several | - | - | -
Succinate dehydrogenase (chloroplast) | Flavin adenine dinucleotide oxidized + Succinate → Flavin adenine dinucleotide reduced + Fumarate | chloroplast | 1.3.5.1 | - | -
Mehler reaction | H+ + Nicotinamide adenine dinucleotide phosphate - reduced + 0.5 O2 → H2O + Nicotinamide adenine dinucleotide phosphate | cytosol | 1.6.3.2 | - | -
ATP synthase | ADP C10H12N5O10P2 [chloroplast] + 4 H+ [thylakoid lumen] + Phosphate [chloroplast] → ATP C10H12N5O13P3 [chloroplast] + H2O [thylakoid lumen] + 3 H+ [chloroplast] | several | 3.6.3.14 | - | -
ATP synthase | ADP C10H12N5O10P2 [chloroplast] + 4.67 H+ [thylakoid lumen] + Phosphate [chloroplast] → ATP C10H12N5O13P3 [chloroplast] + H2O [chloroplast] + 3.67 H+ [chloroplast] | several | 3.6.1.15, 3.6.1.3, 3.6.1.5 | - | -
Cytochrome b6/f complex | 2 H+ [cytosol] + 2 Plastocyanin(Cu2+) [thylakoid lumen] + Plastoquinol [thylakoid lumen] → 4 H+ [thylakoid lumen] + 2 Plastocyanin(Cu+) [thylakoid lumen] + Plastoquinone [thylakoid lumen] | several | - | - | -
Cytochrome c oxidase, synechocystis (2 protons) | 4 H+ [cytosol] + 0.5 O2 [thylakoid lumen] + 2 Plastocyanin(Cu+) [thylakoid lumen] → H2O [thylakoid lumen] + 2 H+ [thylakoid lumen] + 2 Plastocyanin(Cu2+) [thylakoid lumen] | several | - | - | -
Cyclic Electron Flow | Reduced ferredoxin [thylakoid lumen] + 2 H+ [chloroplast] + 2 Plastocyanin(Cu2+) [thylakoid lumen] → Oxidized ferredoxin [thylakoid lumen] + 4 H+ [thylakoid lumen] + 2 Plastocyanin(Cu+) [thylakoid lumen] | several | - | - | -
Photosystem I (blue light-activated) | Oxidized ferredoxin + 2 H+ + 2 Plastocyanin(Cu+) + 2 Photon (406 to 454 nm, indigo/blue) → Reduced ferredoxin + 2 Plastocyanin(Cu2+) | thylakoid lumen | - | - | -
Ferredoxin---NADP+ reductase | Reduced ferredoxin [thylakoid lumen] + Nicotinamide adenine dinucleotide phosphate [chloroplast] → Oxidized ferredoxin [thylakoid lumen] + H+ [chloroplast] + Nicotinamide adenine dinucleotide phosphate - reduced [chloroplast] | several | - | - | -
Photosystem I (red light-activated) | Oxidized ferredoxin + 2 H+ + 2 Plastocyanin(Cu+) + 2 Photon (662 to 691 nm, red) → Reduced ferredoxin + 2 Plastocyanin(Cu2+) | thylakoid lumen | - | - | -
Cytochrome b6/f complex | 1.95 H+ [chloroplast] + 0.0125 O2 [chloroplast] + 1.95 Plastocyanin(Cu2+) [thylakoid lumen] + Plastoquinol [thylakoid lumen] → 0.025 H2O [chloroplast] + 3.9 H+ [thylakoid lumen] + 1.95 Plastocyanin(Cu+) [thylakoid lumen] + Plastoquinone [thylakoid lumen] | several | - | - | -
Photosystem I (plastocyanin) | 2 Oxidized ferredoxin [cytosol] + 2 Plastocyanin(Cu+) [thylakoid lumen] + 2 Light [cytosol] → 2 Reduced ferredoxin [cytosol] + 2 Plastocyanin(Cu2+) [thylakoid lumen] | several | - | - | -
Cyclic Electron Flow | 2 Reduced ferredoxin [cytosol] + 2 H+ [cytosol] + Plastoquinone [thylakoid lumen] → 2 Oxidized ferredoxin [cytosol] + Plastoquinol [thylakoid lumen] | several | - | - | -
Photosystem I (ferrocytochrome) | 2 Oxidized ferredoxin [cytosol] + 2 Ferrocytochrome c6 [thylakoid lumen] + 2 Light [cytosol] → 2 Reduced ferredoxin [cytosol] + 2 Ferricytochrome c6 [thylakoid lumen] | several | - | - | -
Ferredoxin---NADP+ reductase | 2 Reduced ferredoxin + H+ + Nicotinamide adenine dinucleotide phosphate → 2 Oxidized ferredoxin + Nicotinamide adenine dinucleotide phosphate - reduced | cytosol | 1.18.1.2 | - | -
Cytochrome b6/f complex | 2 Ferricytochrome c6 [thylakoid lumen] + 2 H+ [cytosol] + Plastoquinol [thylakoid lumen] → 2 Ferrocytochrome c6 [thylakoid lumen] + 4 H+ [thylakoid lumen] + Plastoquinone [thylakoid lumen] | several | - | - | -
Cytochrome c oxidase, synechocystis (2 protons) | 2 Ferrocytochrome c6 [thylakoid lumen] + 4 H+ [cytosol] + 0.5 O2 [thylakoid lumen] → 2 Ferricytochrome c6 [thylakoid lumen] + H2O [thylakoid lumen] + 2 H+ [thylakoid lumen] | several | - | - | -
Photosystem II (blue light-activated) | 2 H2O + 4 Photon (378 to 482 nm, violet/blue) + 2 Plastoquinone → O2 (Dummy metabolite to resolve Type IV path) + 2 Plastoquinol | thylakoid lumen | - | - | -
Plastid terminal oxidase | O2 [chloroplast] + 2 Plastoquinol [thylakoid lumen] → 2 H2O [chloroplast] + 2 Plastoquinone [thylakoid lumen] | several | - | - | -
Photosystem II (red light-activated) | 2 H2O + 4 Photon (659 to 684 nm, red) + 2 Plastoquinone → O2 (Dummy metabolite to resolve Type IV path) + 2 Plastoquinol | thylakoid lumen | - | - | -
Cytochrome oxidase bd (plastocianine-8  2 protons) (lumen) | 0.5 O2 + Plastoquinol → H2O + Plastoquinone | thylakoid lumen | - | - | -
Photosystem II | H2O [thylakoid lumen] + 2 H+ [cytosol] + 2 Light [cytosol] + Plastoquinone [thylakoid lumen] → 2 H+ [thylakoid lumen] + 0.5 O2 [thylakoid lumen] + Plastoquinol [thylakoid lumen] | several | - | - | -
Cytochrome b6/f complex | 2 H+ [chloroplast] + 2 Plastocyanin(Cu2+) [thylakoid lumen] + Plastoquinol [thylakoid lumen] → 4 H+ [thylakoid lumen] + 2 Plastocyanin(Cu+) [thylakoid lumen] + Plastoquinone [thylakoid lumen] | several | - | - | -
Photosystem I | 2 Oxidized ferredoxin [chloroplast] + 2 Plastocyanin(Cu+) [thylakoid lumen] + 2 Light [chloroplast] → 2 Reduced ferredoxin [chloroplast] + 2 Plastocyanin(Cu2+) [thylakoid lumen] | several | - | - | -
Ferredoxin/NADP+ reductase | 2 Reduced ferredoxin + 1.025 H+ + 0.975 Nicotinamide adenine dinucleotide phosphate + 0.025 O2 → 2 Oxidized ferredoxin + 0.025 Hydrogen peroxide + 0.975 Nicotinamide adenine dinucleotide phosphate - reduced | chloroplast | 1.18.1.2 | - | -
Ferredoxin/NADPH oxidase | 2 Oxidized ferredoxin + Nicotinamide adenine dinucleotide phosphate - reduced → 2 Reduced ferredoxin + H+ + Nicotinamide adenine dinucleotide phosphate | chloroplast | - | - | -
Cyclic electron flow | 2 Reduced ferredoxin [chloroplast] + 2 H+ [chloroplast] + Plastoquinone [thylakoid lumen] → 2 Oxidized ferredoxin [chloroplast] + Plastoquinol [thylakoid lumen] | several | - | - | -
Mehler reaction | 2 Reduced ferredoxin + 2 H+ + O2 → 2 Oxidized ferredoxin + Hydrogen peroxide | chloroplast | 1.6.3.2 | - | -
Photosystem II | 2 H2O [thylakoid lumen] + 4 H+ [chloroplast] + 4 Light [chloroplast] + 2 Plastoquinone [thylakoid lumen] → 4 H+ [thylakoid lumen] + O2 [thylakoid lumen] + 2 Plastoquinol [thylakoid lumen] | several | - | - | -
NADH:plastoquinone reductase (non-electrogenic) | H+ [chloroplast] + Nicotinamide adenine dinucleotide - reduced [chloroplast] + Plastoquinone [thylakoid lumen] → Nicotinamide adenine dinucleotide [chloroplast] + Plastoquinol [thylakoid lumen] | several | - | - | -

Subsystem: Photosynthesis